# Cardiolipin Biosynthesis CL(18:1(9Z)/18:0/20:4(5Z,8Z,11Z,14Z)/20:4(5Z,8Z,11Z,14Z)) (SMP0028969, PW029846)

Organism: Homo sapiens
Category: Metabolic

## Summary
Cardiolipin (CL) is an important component of the inner mitochondrial membrane where it constitutes about 20% of the total lipid composition. It is essential for the optimal function of numerous enzymes that are involved in mitochondrial energy metabolism. (Wikipedia) Cardiolipin biosynthesis occurs mainly in the mitochondria, but there also exists an alternative synthesis route for CDP-diacylglycerol that takes place in the endoplasmic reticulum. This second route may supplement this pathway. All membrane-localized enzymes are coloured dark green in the image. First, dihydroxyacetone phosphate (or glycerone phosphate) from glycolysis is used by the cytosolic enzyme glycerol-3-phosphate dehydrogenase [NAD(+)] to synthesize sn-glycerol 3-phosphate. Second, the mitochondrial outer membrane enzyme glycerol-3-phosphate acyltransferase esterifies an acyl-group to the sn-1 position of sn-glycerol 3-phosphate to form 1-acyl-sn-glycerol 3-phosphate (lysophosphatidic acid or LPA). Third, the enzyme 1-acyl-sn-glycerol-3-phosphate acyltransferase converts LPA into phosphatidic acid (PA or 1,2-diacyl-sn-glycerol 3-phosphate) by esterifying an acyl-group to the sn-2 position of the glycerol backbone. PA is then transferred to the inner mitochondrial membrane to continue cardiolipin synthesis. Fourth, magnesium-dependent phosphatidate cytidylyltransferase catalyzes the conversion of PA into CDP-diacylglycerol. Fifth, CDP-diacylglycerol--glycerol-3-phosphate 3-phosphatidyltransferase synthesizes phosphatidylglycerophosphate (PGP). Sixth, phosphatidylglycerophosphatase and protein-tyrosine phosphatase dephosphorylates PGP to form phosphatidylglycerol (PG). Last, cardiolipin synthase catalyzes the synthesis of cardiolipin by transferring a phosphatidyl group from a second CDP-diacylglycerol to PG. It requires a divalent metal cation cofactor.

## Reactions and transport
1. NADH + Dihydroxyacetone phosphate + Hydrogen Ion => NAD + Glycerol 3-phosphate; enzyme: Glycerol-3-phosphate dehydrogenase [NAD(+)], cytoplasmic (GPD1)
2. Oleoyl-CoA + Glycerol 3-phosphate => Coenzyme A + LPA(18:1(9Z)/0:0); enzyme: Glycerol-3-phosphate acyltransferase 1, mitochondrial (GPAM)
3. LPA(18:1(9Z)/0:0) + Stearoyl-CoA => Coenzyme A + PA(18:1(9Z)/18:0); enzyme: 1-acyl-sn-glycerol-3-phosphate acyltransferase epsilon (AGPAT5)
4. Cytidine triphosphate + PA(18:1(9Z)/18:0) => CDP-DG(18:1(9Z)/18:0) + Pyrophosphate; enzyme: Phosphatidate cytidylyltransferase 2 (CDS2); EC 2.7.7.41
5. CDP-DG(18:1(9Z)/18:0) + Glycerol 3-phosphate => Cytidine monophosphate + PGP(18:1(9Z)/18:0); enzyme: CDP-diacylglycerol--glycerol-3-phosphate 3-phosphatidyltransferase, mitochondrial (PGS1); EC 2.7.8.5
6. Water + PGP(18:1(9Z)/18:0) => PG(18:1(9Z)/18:0) + Phosphate; enzyme: Phosphatidylglycerophosphatase and protein-tyrosine phosphatase 1 (PTPMT1)
7. PG(18:1(9Z)/18:0) + CDP-DG(20:4(5Z,8Z,11Z,14Z)/20:4(5Z,8Z,11Z,14Z)) => Cytidine monophosphate + CL(18:1(9Z)/18:0/20:4(5Z,8Z,11Z,14Z)/20:4(5Z,8Z,11Z,14Z)); enzyme: Cardiolipin synthase (CRLS1)

## Linked pathways
Glycolysis via Dihydroxyacetone phosphate

## Proteins
Phosphatidate cytidylyltransferase 2 (CDS2, O95674); Cardiolipin synthase (CRLS1, Q9UJA2); CDP-diacylglycerol--glycerol-3-phosphate 3-phosphatidyltransferase, mitochondrial (PGS1, Q32NB8); Glycerol-3-phosphate acyltransferase 1, mitochondrial (GPAM, Q9HCL2); Glycerol-3-phosphate dehydrogenase [NAD(+)], cytoplasmic (GPD1, P21695); Phosphatidylglycerophosphatase and protein-tyrosine phosphatase 1 (PTPMT1, Q8WUK0); 1-acyl-sn-glycerol-3-phosphate acyltransferase epsilon (AGPAT5, Q9NUQ2)

## Metabolites
CDP-DG(18:1(9Z)/18:0); CDP-DG(20:4(5Z,8Z,11Z,14Z)/20:4(5Z,8Z,11Z,14Z)); CL(18:1(9Z)/18:0/20:4(5Z,8Z,11Z,14Z)/20:4(5Z,8Z,11Z,14Z)); Coenzyme A; Cytidine monophosphate; Cytidine triphosphate; Dihydroxyacetone phosphate; Glycerol 3-phosphate; Hydrogen Ion; LPA(18:1(9Z)/0:0); NAD; NADH; Oleoyl-CoA; PA(18:1(9Z)/18:0); PG(18:1(9Z)/18:0); PGP(18:1(9Z)/18:0); Phosphate; Pyrophosphate; Stearoyl-CoA; Water

## References
PMID 16678169, PMID 21173190, PMID 22409430, PMID 18238778, PMID 16460752, PMID 24549054, PMID 7772607, PMID 14702039, PMID 17974005